One subsystem of AGORA2 Aeromonas media WS, a genome-scale metabolic model of Aeromonas media WS, version 2.01: 15 reactions and 14 genes.

reaction | equation | compartment | EC | gene rule | PMID
Cytosine Deaminase | cytosine + H2O + H+ → Ammonium + uracil | cytosol | 3.5.4.1 | g.239700.CDS.1964 | -
Pyrimidine-Nucleoside Phosphorylase (Uracil) | phosphate + Uridine ⇌ alpha-D-Ribose 1-phosphate + uracil | cytosol | 2.4.2.2, 2.4.2.3 | g.239700.CDS.1295 | -
dCTP aminohydrolase (dUMP-forming) | dCTP + 2 H2O → dUMP + Ammonium + Diphosphate | cytosol | - | g.239700.CDS.2214 | -
5-Nucleotidase (dUMP) | dUMP + H2O → Deoxyuridine + phosphate | cytosol | 3.1.3.5, 3.1.3.89 | (g.239700.CDS.2509 or g.239700.CDS.3326 or g.239700.CDS.4020) or g.239700.CDS.2189 | -
Dihydropyrimidinase (5, 6-Dihydrouracil) | 5,6-dihydrouracil + H2O → N-carbamoyl-beta-alaninate + H+ | cytosol | 3.5.2.2 | g.239700.CDS.938 or g.239700.CDS.2170 | -
Dihydropyrimidinase (Dihydrothymine) | 5,6-dihydrothymine + H2O → 3-Ureidoisobutyrate + H+ | cytosol | 3.5.2.2 | g.239700.CDS.2170 or g.239700.CDS.938 | -
DUTP Diphosphatase | dUTP + H2O → dUMP + H+ + Diphosphate | cytosol | 3.6.1.-, 3.6.1.23, 3.6.1.9 | (g.239700.CDS.1684 or g.239700.CDS.1818) or g.239700.CDS.816 | -
5-Methylcytosine aminohydrolase | 5-Methylcytosine + H2O + H+ → Ammonium + Thymine | cytosol | 3.5.4.1 | g.239700.CDS.1964 | -
Thymidine Phosphorylase | phosphate + Thymidine ⇌ 2-Deoxy-D-ribose 1-phosphate + Thymine | cytosol | 2.4.2.2, 2.4.2.4 | g.239700.CDS.2623 | -
5-Nucleotidase (UMP) | H2O + UMP → phosphate + Uridine | cytosol | 3.1.3.5 | g.239700.CDS.2509 or g.239700.CDS.3326 or g.239700.CDS.4020 | -
5-Nucleotidase (dCMP) | dCMP + H2O → Deoxycytidine + phosphate | cytosol | 3.1.3.5, 3.1.3.89 | g.239700.CDS.4020 or g.239700.CDS.3326 or g.239700.CDS.2509 | -
Deoxycytidine Deaminase | Deoxycytidine + H2O + H+ → Deoxyuridine + Ammonium | cytosol | 3.5.4.5 | g.239700.CDS.2214 or g.239700.CDS.4100 | -
5-Nucleotidase (CMP) | CMP + H2O → Cytidine + phosphate | cytosol | 3.1.3.5, 3.1.3.91 | g.239700.CDS.2509 or g.239700.CDS.3326 or g.239700.CDS.4020 | -
Cytidine Deaminase | Cytidine + H2O + H+ → Ammonium + Uridine | cytosol | 3.5.4.5 | g.239700.CDS.2214 or g.239700.CDS.4100 | -
5-Nucleotidase (dTMP) | dTMP + H2O → phosphate + Thymidine | cytosol | 3.1.3.35, 3.1.3.5, 3.1.3.89 | g.239700.CDS.2509 or g.239700.CDS.4020 or g.239700.CDS.3326 | -

Subsystem: Pyrimidine catabolism